One subsystem of AGORA2 Escherichia coli 2788150, a genome-scale metabolic model of Escherichia coli 2788150, version 2.01: 29 reactions and 18 genes.

1. oxidoreductase, EC 1.14.13.-
   2-Octaprenyl-3-methyl-6-methoxy-1,4-benzoquinone + NADPH + O2 -> H2O + NADP+ + 2-Octaprenyl-3-methyl-5-hydroxy-6-methoxy-1,4-benzoquinone  (cytosol)
   Genes: 1116017.3.704_16.peg

2. 3-demethylubiquinone-9 3-o-methyltransferase, EC 2.1.1.64
   S-Adenosyl-L-methionine + 2-Octaprenyl-3-methyl-5-hydroxy-6-methoxy-1,4-benzoquinone <-> S-Adenosyl-L-homocysteine + Ubiquinone-8  (cytosol)
   Genes: 1116017.3.2423_11.peg or 1116017.3.2423_11.peg

3. S-adenosylmethione,2-demthylmenaquinone methyltransferase (menaquinone 7)
   S-Adenosyl-L-homocysteine + Menaquinol 7 + NADP+ -> 2-Demethylmenaquinone 7 + S-Adenosyl-L-methionine + NADPH  (cytosol)

4. 1,4-dihydroxy-2-naphthoate polyprenyltransferase, EC 2.5.1.74
   2-Demethylmenaquinone 7 + CO2 + NADH + Diphosphate -> 1,4-Dihydroxy-2-naphthoate + all-trans-Heptaprenyl diphosphate + NAD+  (cytosol)

5. 1,4-dihydroxy-2-naphthoate octaprenyltransferase (EC 2.5.1.74)
   1,4-Dihydroxy-2-naphthoate + Phytyl diphosphate <-> CO2 + Demethylphylloquinone + H+ + Diphosphate  (cytosol)
   Genes: WP_001307494.1

6. 1,4-dihydroxy-2-naphthoate octaprenyltransferase
   1,4-Dihydroxy-2-naphthoate + all-trans-Octaprenyl diphosphate -> 2-Demethylmenaquinone 8 + CO2 + H+ + Diphosphate  (cytosol)
   Genes: 1116017.3.4269.peg

7. S-adenosylmethione:2-demthylmenaquinone methyltransferase (menaquinone 8)
   2-Demethylmenaquinone 8 + S-Adenosyl-L-methionine <-> S-Adenosyl-L-homocysteine + H+ + Menaquinone 8  (cytosol)
   Genes: 1116017.3.4168.peg

8. 1,4-dihydroxy-2-naphthoate octaprenyltransferase, EC 2.5.1.74
   1,4-Dihydroxy-2-naphthoate + H+ + all-trans-Octaprenyl diphosphate -> 2-Demethylmenaquinol 8 + CO2 + Diphosphate  (cytosol)
   Genes: WP_001307494.1

9. S-adenosylmethione:2-demthylmenaquinole methyltransferase (menaquinone 8), EC 2.1.1.163
   2-Demethylmenaquinol 8 + S-Adenosyl-L-methionine -> S-Adenosyl-L-homocysteine + H+ + Menaquinol 8  (cytosol)

10. 3-Dimethylubiquinonol 3-methyltransferase, EC 2.1.1.64
   2-Octaprenyl-3-methyl-5-hydroxy-6-methoxy-1,4-benzoquinol + S-Adenosyl-L-methionine -> S-Adenosyl-L-homocysteine + H+ + Ubiquinol-8  (cytosol)

11. 2-octaprenyl-6-hydroxyphenol methylase, EC 2.1.1.222, 2.1.1.64
   2-Octaprenyl-6-hydroxyphenol + S-Adenosyl-L-methionine -> 2-Octaprenyl-6-methoxyphenol + S-Adenosyl-L-homocysteine + H+  (cytosol)
   Genes: 1116017.3.2423_11.peg or 1116017.3.2423_11.peg

12. 2-octaprenyl-6-methoxyphenol hydroxylase, EC 1.14.13.-
   2-Octaprenyl-6-methoxyphenol + O2 -> 2-Octaprenyl-6-methoxy-1,4-benzoquinone + H2O  (cytosol)
   Genes: 1116017.3.3082.peg

13. 2-octaprenyl-6-methoxyphenol hydroxylase (anaerobic), EC 1.14.13.-
   2-Octaprenyl-6-methoxyphenol + 2 ATP + 3 H2O + NAD+ -> 2-Octaprenyl-6-methoxy-1,4-benzoquinol + 2 ADP + 3 H+ + NADH + 2 phosphate  (cytosol)

14. 2-Octaprenyl-6-methoxy-benzoquinol methylase, EC 2.1.1.201
   2-Octaprenyl-6-methoxy-1,4-benzoquinol + S-Adenosyl-L-methionine -> 2-Octaprenyl-3-methyl-6-methoxy- 1,4-benzoquinol + S-Adenosyl-L-homocysteine + H+  (cytosol)

15. 2-Octaprenyl-3-methyl-6-methoxy-1,4-benzoquinol hydroxylase (anaerobic), EC 1.14.13.-
   2-Octaprenyl-3-methyl-6-methoxy- 1,4-benzoquinol + 2 ATP + 3 H2O + NAD+ -> 2-Octaprenyl-3-methyl-5-hydroxy-6-methoxy-1,4-benzoquinol + 2 ADP + 3 H+ + NADH + 2 phosphate  (cytosol)

16. Chorismate pyruvate lyase, EC 4.1.3.40
   chorismate -> 4-hydroxybenzoate + Pyruvate  (cytosol)
   Genes: 1116017.3.4377_1.peg

17. Hydroxybenzoate octaprenyltransferase, EC 2.5.1.39
   4-hydroxybenzoate + all-trans-Octaprenyl diphosphate -> 3-Octaprenyl-4-hydroxybenzoate + Diphosphate  (cytosol)
   Genes: 1116017.3.4378_4.peg

18. Octaprenyl-hydroxybenzoate decarboxylase, EC 4.1.1.-
   3-Octaprenyl-4-hydroxybenzoate + H+ -> 2-Octaprenylphenol + CO2  (cytosol)
   Genes: 1116017.3.4176_6.peg

19. R04987, EC 1.14.13.-
   2-Octaprenylphenol + H+ + NADPH + O2 -> 2-Octaprenyl-6-hydroxyphenol + H2O + NADP+  (cytosol)
   Genes: 1116017.3.3081.peg

20. 2-Octaprenylphenol hydroxylase (anaerobic)
   2-Octaprenylphenol + 2 ATP + 3 H2O + NAD+ -> 2-Octaprenyl-6-hydroxyphenol + 2 ADP + 3 H+ + NADH + 2 phosphate  (cytosol)

21. 2 succinyl 6 hydroxy 2 4 cyclohexadiene 1 carboxylate synthase, EC 4.2.99.20, 2.2.1.9
   2-Oxoglutarate + H+ + Isochorismate <-> 2-Succinyl-6-hydroxy-2,4-cyclohexadiene-1-carboxylate + CO2 + Pyruvate  (cytosol)

22. O-succinylbenzoate-CoA synthase, EC 4.2.1.-
   2-Succinyl-6-hydroxy-2,4-cyclohexadiene-1-carboxylate -> H2O + o-Succinylbenzoate  (cytosol)
   Genes: 1116017.3.2451.peg

23. o-succinylbenzoate-CoA ligase, EC 6.2.1.26
   ATP + CoA + o-Succinylbenzoate -> AMP + Diphosphate + O-Succinylbenzoyl-CoA  (cytosol)
   Genes: 1116017.3.2450.peg

24. 1,4-dihydroxy-2-naphthoyl-CoA synthase
   H+ + O-Succinylbenzoyl-CoA -> 1,4-Dihydroxy-2-naphthoyl-CoA + H2O  (cytosol)
   Genes: EC2788150_RS13420

25. 1,4-dihydroxy-2-naphthoyl-CoA hydrolase
   1,4-Dihydroxy-2-naphthoyl-CoA + H2O -> CoA + 1,4-Dihydroxy-2-naphthoate + H+  (cytosol)
   Genes: 1116017.3.1828.peg

26. naphthoate synthase, EC 4.1.3.36
   O-Succinylbenzoyl-CoA -> CoA + 1,4-Dihydroxy-2-naphthoate  (cytosol)
   Genes: 1116017.3.2452.peg

27. isochorismate synthase, EC 5.4.99.6
   chorismate <-> Isochorismate  (cytosol)
   Genes: 1116017.3.2455.peg

28. 2-succinyl-5-enolpyruvyl-6-hydroxy-3-cyclohexene-1-carboxylic-acid synthase, EC 2.2.1.9
   2-Oxoglutarate + H+ + Isochorismate -> 2-Succinyl-5-enolpyruvyl-6-hydroxy-3-cyclohexene-1-carboxylate + CO2  (cytosol)
   Genes: 1116017.3.2454.peg

29. 2-succinyl-6-hydroxy-2,4-cyclohexadiene-1-carboxylate synthase, EC 4.2.99.20
   2-Succinyl-5-enolpyruvyl-6-hydroxy-3-cyclohexene-1-carboxylate -> 2-Succinyl-6-hydroxy-2,4-cyclohexadiene-1-carboxylate + Pyruvate  (cytosol)
   Genes: 1116017.3.2453.peg

Genes: 1116017.3.704_16.peg, 1116017.3.3082.peg, 1116017.3.4168.peg, 1116017.3.4377_1.peg, WP_001307494.1, 1116017.3.4269.peg, EC2788150_RS13420, 1116017.3.2423_11.peg, 1116017.3.4378_4.peg, 1116017.3.2455.peg, 1116017.3.1828.peg, 1116017.3.3081.peg, 1116017.3.2452.peg, 1116017.3.4176_6.peg, 1116017.3.2454.peg, 1116017.3.2453.peg, 1116017.3.2450.peg, 1116017.3.2451.peg

Subsystem: Ubiquinone and other terpenoid-quinone biosynthesis